One subsystem of AGORA2 Escherichia coli 2845650, a genome-scale metabolic model of Escherichia coli 2845650, version 2.01: 29 reactions and 57 genes.

1. alpha-D-mannosyl-3-phosphoglycerate phosphohydrolase
   2-(alpha-D-Mannosyl)-3-phosphoglycerate + H2O ⇌ H+ + 2(alpha-D-Mannosyl)-D-glycerate + phosphate  (cytosol)
   Genes: WP_001295884.1

2. ATP:erythritol 4-phosphotransferase
   ATP + Erythritol ⇌ ADP + D-Erythritol 4-phosphate  (cytosol)
   Genes: WP_000136788.1 or EC2845650_RS23565

3. Fructose-2, 6-Bisphosphate 2-Phosphatase, EC 3.1.3.46
   beta-D-fructofuranose 2,6-bisphosphate(4-) + H2O → D-Fructose 6-phosphate + phosphate  (cytosol)
   Genes: EC2845650_RS03535

4. ADP:D-fructose-6-phosphate 1-phosphotransferase
   ADP + D-Fructose 6-phosphate ⇌ AMP + D-Fructose 1,6-bisphosphate + H+  (cytosol)
   Genes: WP_000621647.1 or EC2845650_RS22460 or WP_001300603.1

5. mannitol-1-phosphate 5-dehydrogenase, EC 1.1.1.17
   D-Mannitol 1-phosphate + NAD+ ⇌ D-Fructose 6-phosphate + H+ + NADH  (cytosol)
   Genes: (WP_071589595.1 or WP_071607566.1 or WP_071525045.1 or WP_071589594.1 or EC2845650_RS21375 or WP_071589657.1 or WP_001614087.1) or (WP_071589657.1 or WP_001614087.1 or WP_071607566.1 or WP_071589595.1 or WP_071525045.1 or WP_071589594.1 or EC2845650_RS21375)

6. Mannose-6-Phosphate Isomerase, EC 5.3.1.8
   D-Mannose 6-phosphate ⇌ D-Fructose 6-phosphate  (cytosol)
   Genes: EC2845650_RS10860 or EC2845650_RS13050 or EC2845650_RS12980 or WP_001613142.1

7. sorbitol-6-phosphate dehydrogenase, EC 1.1.1.140
   NAD+ + D-Sorbitol 6-phosphate ⇌ D-Fructose 6-phosphate + H+ + NADH  (cytosol)
   Genes: (EC2845650_RS16780 or WP_001195416.1 or EC2845650_RS24120) or (EC2845650_RS24120 or WP_001195416.1 or EC2845650_RS16780)

8. L-fucose isomerase, EC 5.3.1.25
   L-fucose ⇌ L-fuculose  (cytosol)
   Genes: WP_000724153.1 or EC2845650_RS17315

9. L-fuculokinase, EC 2.7.1.51
   ATP + L-fuculose → ADP + L-Fuculose 1-phosphate + H+  (cytosol)
   Genes: EC2845650_RS17320 or WP_001718794.1

10. L-fuculose 1-phosphate aldolase, EC 4.1.2.17
   L-Fuculose 1-phosphate ⇌ Dihydroxyacetone phosphate + (S)-lactaldehyde  (cytosol)
   Genes: EC2845650_RS17305 or EC2845650_RS19160

11. D-Fructose 1-Phosphate D-Glyceraldehyde-3-Phosphate-Lyase, EC 4.1.2.13
   D-Fructose 1-phosphate ⇌ Dihydroxyacetone phosphate + D-Glyceraldehyde  (cytosol)
   Genes: EC2845650_RS18040 or WP_000440775.1

12. Rhamnulose-1-phosphate aldolase, EC 4.1.2.19
   L-Rhamnulose 1-phosphate ⇌ Dihydroxyacetone phosphate + (S)-lactaldehyde  (cytosol)
   Genes: WP_001719205.1 or EC2845650_RS23235

13. Triokinase, EC 2.7.1.28
   ATP + D-Glyceraldehyde → ADP + Glyceraldehyde 3-phosphate + H+  (cytosol)
   Genes: EC2845650_RS03770

14. Fucokinase, EC 2.7.1.52
   ATP + L-fucose → ADP + L-Fucose 1-phosphate + H+  (cytosol)
   Genes: EC2845650_RS13660 or WP_000091263.1

15. Hexokinase (D-Mannose:ATP), EC 2.7.1.1, 2.7.1.7
   ATP + D-Mannose → ADP + H+ + D-Mannose 6-phosphate  (cytosol)

16. Phosphomannomutase, EC 5.4.2.8
   D-Mannose 1-phosphate ⇌ D-Mannose 6-phosphate  (cytosol)
   Genes: EC2845650_RS13045 or EC2845650_RS12975

17. Mannose-1-Phosphate Guanylyltransferase (GDP), EC 2.7.7.22
   GDP + H+ + D-Mannose 1-phosphate → GDP-alpha-D-mannose(2-) + phosphate  (cytosol)
   Genes: (EC2845650_RS12980 or EC2845650_RS13050) or (EC2845650_RS12980 or EC2845650_RS13050)

18. GDP-D-Mannose Dehydratase, EC 4.2.1.47
   GDP-alpha-D-mannose(2-) → GDP-4-dehydro-6-deoxy-alpha-D-mannose(2-) + H2O  (cytosol)
   Genes: EC2845650_RS13070 or WP_000048190.1

19. GDP-L-Fucose Synthase, EC 1.1.1.271
   GDP-4-dehydro-6-deoxy-alpha-D-mannose(2-) + H+ + NADPH → GDP-L-fucose(2-) + NADP+  (cytosol)
   Genes: EC2845650_RS13065

20. Alpha-galactosidase (EC 3.2.1.22)
   H2O + mannotriose (beta-1,4) ⇌ D-Galactose + Melibiose  (cytosol)
   Genes: EC2845650_RS24650

21. mannitol 1 phosphatase
   H2O + D-Mannitol 1-phosphate → D-Mannitol + phosphate  (cytosol)
   Genes: EC2845650_RS06465

22. L-rhamnose isomerase, EC 5.3.1.14
   L-Rhamnose ⇌ L-Rhamnulose  (cytosol)
   Genes: (EC2845650_RS23240 or WP_001612105.1) or (WP_001612105.1 or EC2845650_RS23240)

23. rhamnulokinase, EC 2.7.1.5
   ATP + L-Rhamnulose → ADP + H+ + L-Rhamnulose 1-phosphate  (cytosol)
   Genes: EC2845650_RS23245 or WP_001719206.1

24. D-Sorbitol Dehydrogenase (D-Fructose Producing), EC 1.1.1.14, 1.1.1.15
   NAD+ + D-glucitol → D-Fructose + H+ + NADH  (cytosol)
   Genes: WP_001718391.1

25. Hexokinase (D-Fructose:ATP), EC 2.7.1.1, 2.7.1.4
   ATP + D-Fructose → ADP + D-Fructose 6-phosphate + H+  (cytosol)

26. Ketohexokinase, EC 2.7.1.3
   ATP + D-Fructose → ADP + D-Fructose 1-phosphate + H+  (cytosol)
   Genes: EC2845650_RS23850

27. xylose isomerase, EC 5.3.1.5
   D-glucose ⇌ D-Fructose  (cytosol)
   Genes: (WP_001718182.1 or WP_001719189.1 or EC2845650_RS21215 or WP_001149592.1) or (WP_000789986.1 or EC2845650_RS24145)

28. salicylaldehyde:NAD+ oxidoreductase
   H2O + NAD+ + Salicylaldehyde ⇌ 2 H+ + NADH + Salicylic acid, o-Hydroxybenzoic acid  (cytosol)
   Genes: WP_000799956.1 or EC2845650_RS20410 or WP_001289165.1

29. L-sorbose 1-phosphate reductase, EC 1.1.1.-
   NADPH + L-Sorbose 1-phosphate ⇌ NADP+ + D-Sorbitol 6-phosphate  (cytosol)
   Genes: EC2845650_RS24095

Subsystem: Fructose and mannose metabolism